AGORA 1.03 Staphylococcus epidermidis ATCC 12228: Heme synthesis
Organism: Staphylococcus epidermidis ATCC 12228
10 reactions and 10 genes.

1. glutamate-1-semialdehyde aminotransferase (G1SAT), EC 5.4.3.8
   L-Glutamate 1-semialdehyde ⇌ 5-Amino-4-oxopentanoate  (cytosol)
   Genes: g.165.peg.464 or g.165.peg.157

2. Porphobilinogen Synthase (PPBNGS), EC 4.2.1.24
   2 5-Amino-4-oxopentanoate → 2 Water + proton + Porphobilinogen  (cytosol)
   Genes: g.165.peg.295

3. Hydroxymethylbilane Synthase (HMBS), EC 2.5.1.61, 4.3.1.8
   Water + 4 Porphobilinogen → Hydroxymethylbilane + 4 Ammonium  (cytosol)
   Genes: g.165.peg.172

4. Uroporphyrinogen-Iii Synthase (UPP3S), EC 4.2.1.75
   Hydroxymethylbilane → Water + Uroporphyrinogen III  (cytosol)
   Genes: g.165.peg.876

5. Uroporphyrinogen Decarboxylase (Uroporphyrinogen Iii) (UPPDC1), EC 4.1.1.37
   4 proton + Uroporphyrinogen III → 4 carbon dioxide + Coproporphyrinogen III  (cytosol)
   Genes: g.165.peg.513

6. Coproporphyrinogen Oxidase (O2 Required) (CPPPGO), EC 1.3.3.3
   Coproporphyrinogen III + 2 proton + O2 → 2 carbon dioxide + 2 Water + Protoporphyrinogen IX  (cytosol)
   Genes: g.165.peg.905

7. protoporphyrin hydrolase (PPPH)
   3 O2 + 2 Protoporphyrinogen IX → 6 Water + 2 Protoporphyrin  (cytosol)
   Genes: g.165.peg.765

8. Ferrochelatase, Cytosol (FCLTc)
   Fe2+ + Protoporphyrin → 2 proton + Protoheme  (cytosol)
   Genes: g.165.peg.718

9. Heme O synthase (HEMEOS), EC 2.5.1.-
   Farnesyl diphosphate + Water + Protoheme → Heme O + Diphosphate  (cytosol)
   Genes: g.165.peg.2346

10. uroporphyrinogen decarboxylase (uroporphyrinogen I) (UPPDC2b)
   UroporphyrinogenI + 4 proton → 4 carbon dioxide + Coproporphyrinogen I  (cytosol)
   Genes: g.165.peg.513

Genes: g.165.peg.905, g.165.peg.718, g.165.peg.464, g.165.peg.157, g.165.peg.2346, g.165.peg.172, g.165.peg.295, g.165.peg.765, g.165.peg.876, g.165.peg.513